Pathway: Sulfur metabolism - Dysgonomonas sp. HDW5B
KEGG pathway dyh00920
Organism: Dysgonomonas sp. HDW5B (Prokaryotes > Bacteria > Bacteroidota > Dysgonomonas)
Genes are placed on KEGG's reference pathway by orthology. The organism may not use every step.
Only part of this genome's gene assignments is listed here.
Class: Metabolism > Energy metabolism

Cysteine biosynthesis, serine => cysteine (module M00021, complete in this genome)
Step 1: L-Serine => O-Acetyl-L-serine. L-Serine + Acetyl-CoA <=> O-Acetyl-L-serine + CoA (R00586, EC 2.3.1.30). Catalysed by serine O-acetyltransferase: G7051_00255, G7051_16910.
Step 2: O-Acetyl-L-serine + Hydrogen sulfide => L-Cysteine. O-Acetyl-L-serine + Hydrogen sulfide <=> L-Cysteine + Acetate (R00897, EC 2.5.1.47). Catalysed by cysteine synthase: cysK (G7051_08500).

Further reactions
* Thiosulfate => Tetrathionate. 2 Thiosulfate + Decylubiquinone <=> Tetrathionate + Decylubiquinol (R07177, EC 1.8.5.2). Catalysed by thiosulfate dehydrogenase (quinone) large subunit: G7051_11250.
* 3'-Phosphoadenylyl sulfate => Adenylyl sulfate. 3'-Phosphoadenylyl sulfate + H2O <=> Adenylyl sulfate + Orthophosphate (R00508, EC 3.1.3.7). Catalysed by bifunctional oligoribonuclease and PAP phosphatase NrnA: G7051_05065.
* Thiosulfate => Sulfite. Thiosulfate + Cyanide ion <=> Sulfite + Thiocyanate (R01931, EC 2.8.1.1). Catalysed by thiosulfate sulfurtransferase: glpE (G7051_17385).
* L-Homoserine => O-Succinyl-L-homoserine. Succinyl-CoA + L-Homoserine <=> CoA + O-Succinyl-L-homoserine (R01777, EC 2.3.1.46). Catalysed by homoserine O-succinyltransferase/O-acetyltransferase: metA (G7051_15920).

Other genes on the map
* G7051_13545: ABC transporter ATP-binding protein [K15555; EC 7.6.2.14]

Modules complete in this genome
* Cysteine biosynthesis, serine => cysteine (M00021)
